One subsystem of scoGEM, a genome-scale metabolic model of Streptomyces coelicolor A3(2): 1 reaction.
The model file names no subsystems; reactions are grouped by the subsystem or pathway that their identifiers have in BiGG, VMH, KEGG or MetaCyc, so a group may be only a fragment of its pathway.

reaction | equation | compartment | EC | gene rule | PMID
copper transport in via proton antiport | Cu+ [extracellular] + H+ [cytoplasm] -> Cu+ [cytoplasm] + H+ [extracellular] | several | - | - | -

Subsystem: Transport, Outer Membrane